Cardiolipin Biosynthesis CL(a-13:0/15:0/18:2(9Z,11Z)/25:0) (SMP0232062)

Organism: Homo sapiens
Category: Metabolite Pathway / Metabolic

Description:
Cardiolipin (CL) is an important component of the inner mitochondrial membrane where it constitutes about 20% of the total lipid composition. It is essential for the optimal function of numerous enzymes that are involved in mitochondrial energy metabolism (Wikipedia). Cardiolipin biosynthesis occurs mainly in the mitochondria, but there also exists an alternative synthesis route for CDP-diacylglycerol that takes place in the endoplasmic reticulum. This second route may supplement this pathway. All membrane-localized enzymes are coloured dark green in the image. First, dihydroxyacetone phosphate (or glycerone phosphate) from glycolysis is used by the cytosolic enzyme glycerol-3-phosphate dehydrogenase [NAD(+)] to synthesize sn-glycerol 3-phosphate. Second, the mitochondrial outer membrane enzyme glycerol-3-phosphate acyltransferase esterifies an acyl-group to the sn-1 position of sn-glycerol 3-phosphate to form 1-acyl-sn-glycerol 3-phosphate (lysophosphatidic acid or LPA). Third, the enzyme 1-acyl-sn-glycerol-3-phosphate acyltransferase converts LPA into phosphatidic acid (PA or 1,2-diacyl-sn-glycerol 3-phosphate) by esterifying an acyl-group to the sn-2 position of the glycerol backbone. PA is then transferred to the inner mitochondrial membrane to continue cardiolipin synthesis. Fourth, magnesium-dependent phosphatidate cytidylyltransferase catalyzes the conversion of PA into CDP-diacylglycerol. Fifth, CDP-diacylglycerol--glycerol-3-phosphate 3-phosphatidyltransferase synthesizes phosphatidylglycerophosphate (PGP). Sixth, phosphatidylglycerophosphatase and protein-tyrosine phosphatase dephosphorylates PGP to form phosphatidylglycerol (PG). Last, cardiolipin synthase catalyzes the synthesis of cardiolipin by transferring a phosphatidyl group from a second CDP-diacylglycerol to PG. It requires a divalent metal cation cofactor.

Reactions among these elements:
1. Dihydroxyacetone phosphate + NADH => Glycerol 3-phosphate + NAD; catalysed by Glycerol-3-phosphate dehydrogenase [NAD(+)], cytoplasmic (GPD1)
2. Anteisotridecanoyl-CoA + Glycerol 3-phosphate => Coenzyme A + LysoPA(a-13:0/0:0); catalysed by Glycerol-3-phosphate acyltransferase (GPAM)

Proteins:
Glycerol-3-phosphate dehydrogenase [NAD(+)], cytoplasmic (GPD1, P21695); 1-Acyl-sn-glycerol-3-phosphate acyltransferase epsilon (AGPAT5, Q9NUQ2); Phosphatidate cytidylyltransferase 2 (CDS2, O95674); CDP-diacylglycerol--glycerol-3-phosphate 3-phosphatidyltransferase, mitochondrial (PGS1, Q32NB8); Phosphatidylglycerophosphatase and protein-tyrosine phosphatase 1 (PTPMT1, Q8WUK0); Cardiolipin synthase (CRLS1, Q9UJA2); Glycerol-3-phosphate acyltransferase

Genes in the diagram:
GPAM

Metabolites:
Anteisotridecanoyl-CoA; Coenzyme A; Cytidine monophosphate; Cytidine triphosphate; Dihydroxyacetone phosphate; Glycerol 3-phosphate; Hydrogen Ion; LysoPA(a-13:0/0:0); NAD; NADH; Pentadecanoyl-CoA; PG(16:0/16:0); Phosphate; Pyrophosphate; Water

References:
PMID 16678169, PMID 21173190, PMID 22409430, PMID 16460752, PMID 24549054, PMID 7772607, PMID 14702039, PMID 17974005